Unassigned in Streptococcus mutans TCI 138
Subsystem of AGORA2 Streptococcus mutans TCI 138, a genome-scale metabolic model of Streptococcus mutans TCI 138, version 2.01. It holds 4 reactions and 9 genes.

1. Oxaloacetate Decarboxylase, EC 1.1.1.38, 1.1.1.40, 4.1.1.-, 4.1.1.3
   H+ + Oxaloacetate → CO2 + Pyruvate  (cytosol)
   Genes: K77_RS0104395 or K77_RS0104360 or K77_RS0104365 or (K77_RS0103970 or WP_002277988.1)

2. ATP:(R)-Glycerate 3-Phosphotransferase Ec:2.7.1.31
   ATP + D-glycerate → 3-Phospho-D-glycerate + ADP + H+  (cytosol)
   Genes: (WP_002277706.1 or K77_RS0105405) or K77_RS0104050

3. Isocitrate:NADP+ Oxidoreductase (Decarboxylating) Ec:1.1.1.42
   Isocitrate + NADP+ ⇌ oxalatosuccinate(3-) + H+ + NADPH  (cytosol)
   Genes: K77_RS0102855

4. Oxalosuccinate:NADP+ Oxidoreductase (Decarboxylating) Ec:1.1.1.42
   oxalatosuccinate(3-) + H+ → 2-Oxoglutarate + CO2  (cytosol)
   Genes: K77_RS0102855